Galactose metabolism in an organism or community that the file does not name
Subsystem of SRR9275203.asm1 (Gibbons-Lab/2021_microbiome_course_data), a genome-scale metabolic model of an organism or community that the file does not name. It holds 3 reactions and 2 genes.
The model file names no subsystems; reactions are grouped by the subsystem or pathway that their identifiers have in BiGG, VMH, KEGG or MetaCyc, so a group may be only a fragment of its pathway.

1. Galactose-6-phosphate isomerase (GAL6PI)
   D-Galactose 6-phosphate <-> D-Tagatose 6-phosphate  (cytosol)

2. Galactose 1 phosphate uridylyltransferase (GALT), EC 2.7.7.10, 2.7.7.64
   Alpha-D-Galactose 1-phosphate + H+ + UTP <-> Diphosphate + UDPgalactose  (cytosol)
   Genes: k141_19_3

3. Raffinose galactohydrolase (RAFGH), EC 3.2.1.22
   H2O + Raffinose -> D-Galactose + Sucrose  (cytosol)
   Genes: k141_66_47